One subsystem of AGORA2 Escherichia coli Envira 10 1, a genome-scale metabolic model of Escherichia coli Envira 10 1, version 2.01: 30 reactions and 41 genes.

reaction | equation | compartment | EC | gene rule | PMID
homoserine O-succinyltransferase | L-homoserine + Succinyl-CoA → CoA + O-Succinyl-L-homoserine | cytosol | 2.3.1.46 | 1115998.3.5117.peg | -
O-succinylhomoserine lyase reversible | L-cysteine + O-Succinyl-L-homoserine ⇌ L-cystathionine + H+ + Succinate | cytosol | 4.2.99.9 | WP_001352864.1 or ECENVIRA101_RS11170 | -
cystathionine b-lyase | L-cystathionine + H2O → L-homocysteine + Ammonium + Pyruvate | cytosol | 4.4.1.8 | 1115998.3.4059_18.peg | -
Adenosylhomocysteinase | S-Adenosyl-L-homocysteine + H2O ⇌ Adenosine + L-homocysteine | cytosol | 3.3.1.1 | WP_001351729.1 or WP_001007142.1 | -
Cystathionine Beta-Synthase | L-homocysteine + L-serine → L-cystathionine + H2O | cytosol | 4.2.1.22 | 1115998.3.3311_5.peg | -
Methionine Synthase | 5-Methyltetrahydrofolate + L-homocysteine → H+ + L-methionine + 5,6,7,8-Tetrahydrofolate | cytosol | 2.1.1.13 | 1115998.3.5124.peg | -
Methionine Adenosyltransferase | ATP + H2O + L-methionine → S-Adenosyl-L-methionine + phosphate + Diphosphate | cytosol | 2.5.1.6 | ECENVIRA101_RS19295 or ECENVIRA101_RS29425 | -
Methyltransferase | 5 Methyltetrahydropteroyltri L glutamate + S-Adenosyl-L-homocysteine + H+ ⇌ S-Adenosyl-L-methionine + Tetrahydropteroyltri L glutamate | cytosol | 2.1.1.- | ECENVIRA101_RS24950 or WP_000153974.1 | -
S-adenosyl-L-methionine:(S)-coclaurine-N-methyltransferase | S-Adenosyl-L-methionine + (S)-Coclaurine ⇌ S-Adenosyl-L-homocysteine + H+ + (S)-N-Methylcoclaurine | cytosol | - | WP_001286555.1 or ECENVIRA101_RS03780 | -
S-adenosylhomocysteine nucleosidase reversible | S-Adenosyl-L-homocysteine + H2O ⇌ Adenine + S-Ribosyl-L-homocysteine | cytosol | 3.2.2.9 | ECENVIRA101_RS03030 and ECENVIRA101_RS03030 | -
S-ribosylhomocysteine cleavage enzyme | S-Ribosyl-L-homocysteine → 4,5-dihydroxy-2,3-pentanedione + L-homocysteine | cytosol | 4.4.1.21 | WP_001130210.1 or ECENVIRA101_RS17730 | -
5 methyltetrahydropteroyltriglutamate homocysteine S methyltransferase | 5 Methyltetrahydropteroyltri L glutamate + L-homocysteine → L-methionine + Tetrahydropteroyltri L glutamate | cytosol | 2.1.1.14 | 1115998.3.4993_18.peg | -
methionine g lyase | H2O + L-methionine → 2-Oxobutanoate + Methanethiol + Ammonium | cytosol | 4.4.1.11 | ECENVIRA101_RS13805 | -
O-succinylhomoserine lyase (elimination), reversible | H2O + O-Succinyl-L-homoserine ⇌ 2-Oxobutanoate + H+ + Ammonium + Succinate | cytosol | 4.2.99.9 | WP_001352864.1 or ECENVIRA101_RS11170 | -
L-methionine methanethiol-lyase | L-methionine ⇌ 2-Aminobut-2-enoate + Methanethiol | cytosol | - | ECENVIRA101_RS13805 | -
L-methionine-S-oxide reductase, reversible | L-Methionine Sulfoxide + Reduced thioredoxin ⇌ H2O + L-methionine + Oxidized thioredoxin | cytosol | 1.8.4.13, 1.8.4.14 | ECENVIRA101_RS26755 | -
cysteine synthase (Thiosulfate) | O-Acetyl-L-serine + Reduced thioredoxin + thiosulfate(2-) ⇌ Acetate + L-cysteine + H+ + Sulfite + Oxidized thioredoxin | cytosol | 2.5.1.47 | ECENVIRA101_RS16515 | -
Cysteine Desulfhydrase | L-cysteine + H2O → Hydrogen sulfide + Ammonium + Pyruvate | cytosol | 4.4.1.1 | WP_000763931.1 or ECENVIRA101_RS20245 | -
cysteine synthase | O-Acetyl-L-serine + Hydrogen sulfide → Acetate + L-cysteine + H+ | cytosol | 2.5.1.47 | 1115998.3.3311_5.peg | -
Cysteine Transaminase | 2-Oxoglutarate + L-cysteine ⇌ L-glutamate + 3-mercaptopyruvate | cytosol | 2.6.1.1, 2.6.1.3 | WP_000612036.1 | -
2-keto-4-methylthiobutyrate transamination | 2-keto-4-methylthiobutyrate + L-glutamate → 2-Oxoglutarate + L-methionine | cytosol | 2.6.1.5, 2.6.1.57 | ECENVIRA101_RS10645 | -
3-Mercaptopyruvate:Cyanide Sulfurtransferase | 3-mercaptopyruvate + Sulfite → Pyruvate + thiosulfate(2-) | cytosol | 2.8.1.2 | WP_000951213.1 or ECENVIRA101_RS06210 | -
3-sulfolactate bisulfite-lyase | 3-Sulfolactate ⇌ H+ + Pyruvate + Sulfite | cytosol | - | ECENVIRA101_RS12370 or WP_001237796.1 | -
3-Mercaptolactate:NAD+ Oxidoreductase | 3-Mercaptolactate + NAD+ ⇌ H+ + 3-mercaptopyruvate + NADH | cytosol | 1.1.1.27 | ECENVIRA101_RS23450 | -
3-Mercaptopyruvate Sulfurtransferase | hydrogen cyanide + 3-mercaptopyruvate → H+ + Pyruvate + thiocyanate | cytosol | 2.8.1.2 | ECENVIRA101_RS06210 or WP_000951213.1 | -
O-Acetyl-L-homoserine succinate-lyase (adding cysteine) | O-Acetyl-L-homoserine + L-cysteine → Acetate + L-cystathionine + H+ | cytosol | 2.5.1.48 | 1115998.3.2248.peg | -
S-adenosyl-L-methionine:S-adenosyl-L-methionine 3-amino-3-carboxypropyltransferase | 3 S-Adenosyl-L-methionine ⇌ 3 5-Methylthioadenosine + 4 H+ + Nicotianamine | cytosol | - | ECENVIRA101_RS16515 | -
RE3009C | Phosphoadenosine phosphosulfate + Reduced thioredoxin → 2 H+ + adenosine 3,5-bismonophosphate(4-) + Sulfite + Oxidized thioredoxin | cytosol | - | (unknown gene and ECENVIRA101_RS18235) or (WP_000534648.1 or WP_000213028.1 or WP_000526492.1) | -
Serine acetyltransferase (EC 2.3.1.30) | Acetyl-CoA + L-serine → O-Acetyl-L-serine + CoA | cytosol | 2.3.1.30 | 1115998.3.4699_1.peg | -
L-Serine Ammonia-Lyase Ec:4.3.1.17 | L-serine → Ammonium + Pyruvate | cytosol | 4.3.1.17 | WP_000624309.1 or WP_000622115.1 or ((ECENVIRA101_RS13245 or ECENVIRA101_RS20775 or ECENVIRA101_RS18415) and (ECENVIRA101_RS13245 or ECENVIRA101_RS20775 or ECENVIRA101_RS18415)) | -

Genes: ECENVIRA101_RS24950, WP_000153974.1, WP_001351729.1, WP_001007142.1, ECENVIRA101_RS03030, WP_001286555.1, ECENVIRA101_RS03780, ECENVIRA101_RS16515, WP_000763931.1, ECENVIRA101_RS20245, 1115998.3.3311_5.peg, WP_000612036.1, 1115998.3.4059_18.peg, WP_000951213.1, ECENVIRA101_RS06210, 1115998.3.5117.peg, ECENVIRA101_RS23450, ECENVIRA101_RS19295, ECENVIRA101_RS29425, 1115998.3.2248.peg, ECENVIRA101_RS13805, 1115998.3.5124.peg, ECENVIRA101_RS26755, 1115998.3.4993_18.peg, ECENVIRA101_RS18235, WP_000534648.1, WP_000213028.1, WP_000526492.1, WP_001130210.1, ECENVIRA101_RS17730, 1115998.3.4699_1.peg, WP_001352864.1, ECENVIRA101_RS11170, ECENVIRA101_RS12370, WP_001237796.1, ECENVIRA101_RS10645, WP_000624309.1, WP_000622115.1, ECENVIRA101_RS13245, ECENVIRA101_RS20775, ECENVIRA101_RS18415

Subsystem: Methionine and cysteine metabolism